One subsystem of AGORA2 Pseudomonas fragi A22, a genome-scale metabolic model of Pseudomonas fragi A22, version 2.01: 3 reactions and 1 gene.
Reactions are grouped by the subsystem they have in other AGORA2 strains.

- 4-Hydroxymethylsalicylate + 2 H+ + NADH + O2 → 4-Hydroxymethylcatechol + CO2 + H2O + NAD+ in the cytoplasm. salicylate,NADH:oxygen oxidoreductase (EC 1.14.13.1), encoded by O5G_RS0108350. MetaNetX MNXR74932.
- 2 H+ + m-Cresotic acid + NADH + O2 → 4-Methylcatechol + CO2 + H2O + NAD+ in the cytoplasm. salicylate,NADH:oxygen oxidoreductase (EC 1.14.13.1), encoded by O5G_RS0108350. MetaNetX MNXR60327.
- 3-Methylsalicylate + 2 H+ + NADH + O2 → 3-Methylcatechol + CO2 + H2O + NAD+ in the cytoplasm. salicylate,NADH:oxygen oxidoreductase (EC 1.14.13.1), encoded by O5G_RS0108350. MetaNetX MNXR60320.

Subsystem: Naphthalene degradation